Streptomycin biosynthesis in Psychrobacter sp.
Subsystem of Psychrobacter_sp__S40_bc35__testmultiplegenomes_RAST_fbamodel_SEED_model (TheMEMOLab/SalmonMicrobialGenomeAtlas_SMGA), a genome-scale metabolic model of Psychrobacter sp.. It holds 5 reactions and 2 genes.
The model file names no subsystems; reactions are grouped by the subsystem or pathway that their identifiers have in BiGG, VMH, KEGG or MetaCyc, so a group may be only a fragment of its pathway.

1. 1D myo Inositol 3 phosphate phosphohydrolase (rxn00883_c0), EC 3.1.3.25
   H2O + Inositol 3-phosphate → Phosphate + L-Inositol  (cytosol_0)
   Genes: Psychrobacter_sp._S40_bc35__testmultiplegenomes.RAST.CDS.1351

2. dTTP:alpha-D-glucose-1-phosphate thymidylyltransferase (rxn01675_c0), EC 2.7.7.24
   Glucose-1-phosphate + TTP → dTDPglucose + PPi  (cytosol_0)
   Genes: unknown gene

3. dTDPglucose 4,6-hydro-lyase (rxn01997_c0), EC 4.2.1.46
   dTDPglucose → H2O + dTDP-4-oxo-6-deoxy-D-glucose  (cytosol_0)
   Genes: Psychrobacter_sp._S40_bc35__testmultiplegenomes.RAST.CDS.2708

4. dTDP-4-dehydro-6-deoxy-D-glucose 3,5-epimerase (rxn02000_c0), EC 5.1.3.13
   dTDP-4-oxo-6-deoxy-D-glucose → dTDP-4-oxo-L-rhamnose  (cytosol_0)
   Genes: unknown gene

5. dTDP-6-deoxy-L-mannose:NADP+ 4-oxidoreductase (rxn02003_c0), EC 1.1.1.133
   dTDP-4-oxo-L-rhamnose + NADPH + H+ → NADP + dTDP-rhamnose  (cytosol_0)
   Genes: unknown gene